Miscellaneous in Escherichia coli DEC5E
Subsystem of AGORA2 Escherichia coli DEC5E, a genome-scale metabolic model of Escherichia coli DEC5E, version 2.01. It holds 16 reactions and 33 genes.

reaction | equation | compartment | EC | gene rule | PMID
AAPAT: ADP:alpha-D-aldose-1-phosphate adenylyltransferase | ADP + beta-L-Aldose 1-phosphate <=> ADP-aldose + phosphate | cytosol | - | WP_001090366.1 | -
AMDH: Amide hydrolase | Amide + H2O <=> R total + Ammonium | cytosol | - | WP_001301638.1 or BC00_RS04350 | -
CSDPGS: cyclic 2,3-diphosphoglycerate synthase | 2,3-bisphosphonato-D-glycerate(5-) + ATP + H+ <=> ADP + Cyclic 2,3-bisphospho-D-glycerate + phosphate | cytosol | - | WP_001219242.1 or BC00_RS11140 | -
GLYALDPP: D-Glyceraldehyde 3-phosphate phosphatase | L-arginine + Glyceraldehyde 3-phosphate <=> H+ + L-N2-(2-Carboxyethyl)arginine + phosphate | cytosol | - | WP_000357265.1 or BC00_RS08575 | -
H2CO3D: Carboxylic Acid Dissociation | CO2 + H2O <=> H+ + Bicarbonate | cytosol | 4.2.1.1 | (WP_000658652.1 or BC00_RS24895 or BC00_RS01135) or (WP_000944851.1 or WP_000651595.1) | -
HMR_9492: Peptidylproline Cis-Trans-Isomerase | Peptidylproline-(Omega=0) <=> Peptidylproline-(Omega=180) | cytosol | 5.2.1.8 | WP_000861318.1 or WP_000969396.1 | -
HMR_9522: Aminoacyl-tRNA Aminoacylhydrolase | N-Substituted-Aminoacyl-tRNA + H2O => N-Substituted-Amino-Acid + tRNA | cytosol | 3.1.1.29 | BC00_RS05240 | -
HMR_9549: S-Adenosyl-L-Methionine:2- (3-Carboxy-3-Aminopropyl)-L-Histidine Methyltransferase | Peptide-2-[3-Carboxy-3-(Methylammonio)Propyl]-L-Histidine + S-Adenosyl-L-homocysteine + H+ <=> Peptide-2-(3-Carboxy-3-Aminopropyl)-L-Histidine + S-Adenosyl-L-methionine | cytosol | 2.1.1.98 | BC00_RS21065 or WP_000838074.1 | -
OHNADOR: alcohol:NAD+ oxidoreductase | 2-Hydroxymethylnaphthalene + NAD+ <=> 2-Naphthaldehyde + H+ + NADH | cytosol | - | BC00_RS19510 or BC00_RS24955 or WP_000061766.1 or BC00_RS18370 or BC00_RS06560 or BC00_RS02610 or WP_000645200.1 | -
OHOR: alcohol:NAD+ oxidoreductase | 1-Hydroxymethylnaphthalene + NAD+ <=> 1-Naphthaldehyde + H+ + NADH | cytosol | - | BC00_RS19510 or BC00_RS24955 or WP_000645200.1 or BC00_RS18370 or BC00_RS06560 or BC00_RS02610 or WP_000061766.1 | -
OPMEPH: Orthophosphoric-monoester phosphohydrolase (alkaline optimum) | H2O + Phosphate monoester <=> H+ + alcohol + phosphate | cytosol | - | WP_000114286.1 or WP_000985542.1 | -
PDT: NAD+:peptide-diphthamide N-(ADP-D-ribosyl)transferase | NAD+ + Peptide diphthamide <=> H+ + Nicotinamide + Peptide N-(ADP-D-ribosyl)diphthamide | cytosol | - | BC00_RS01855 or WP_000477811.1 | -
POHNADOR: primary_alcohol:NAD+ oxidoreductase | Primary alcohol + NAD+ <=> Aldehyde + H+ + NADH | cytosol | - | BC00_RS19510 or BC00_RS24955 or WP_000061766.1 or WP_000645200.1 or BC00_RS02610 or BC00_RS18370 or BC00_RS06560 | -
PPH: [Acetyl-CoA carboxylase] phosphate phosphohydrolase | [Acetyl-CoA carboxylase] phosphate + H2O <=> [Acetyl-CoA carboxylase] + H+ + phosphate | cytosol | - | WP_000482901.1 or WP_000057871.1 | -
PRDX: Peroxidase (Multiple Substrates) | Hydrogen peroxide + methanol => formaldehyde + 2 H2O | cytosol | 1.11.1.21, 1.11.1.6, 1.11.1.7 | (BC00_RS04420 or BC00_RS17230) or (WP_001199178.1 or BC00_RS04420) | -
SOHOR: Secondary_alcohol:NAD+ oxidoreductase | Secondary alcohol + NAD+ <=> H+ + Ketone + NADH | cytosol | - | WP_000645200.1 or BC00_RS18370 or BC00_RS02610 or BC00_RS06560 or WP_000061766.1 or BC00_RS19510 or BC00_RS24955 | -